One subsystem of KBase model GCF_000017405.1, a genome-scale metabolic model of Brucella anthropi ATCC 49188: 3 reactions and 3 genes.
The model file names no subsystems; reactions are grouped by the subsystem or pathway that their identifiers have in BiGG, VMH, KEGG or MetaCyc, so a group may be only a fragment of its pathway.

1. Glycolate oxidase
   Glycolate + Ubiquinone-8 ⇌ Glyoxalate + Ubiquinol-8  (cytosol)
   Genes: OANT_RS15585 and OANT_RS15590 and OANT_RS15595

2. Glycolate oxidase
   Glycolate + Menaquinone 8 → Glyoxalate + Menaquinol 8  (cytosol)
   Genes: OANT_RS15585 and OANT_RS15590 and OANT_RS15595

3. Glycolate oxidase
   Glycolate + 2-Demethylmenaquinone 8 → Glyoxalate + 2-Demethylmenaquinol 8  (cytosol)
   Genes: OANT_RS15585 and OANT_RS15590 and OANT_RS15595

Genes: OANT_RS15585, OANT_RS15590, OANT_RS15595

Subsystem: Alternate Carbon Metabolism